The Consensus Genome-Scale Metabolic Model of Yeast (hongzhonglu/digital_cell_course): Ubiquinone and other terpenoid-quinone biosynthesis
Organism: Saccharomyces cerevisiae S288C
4 reactions and 1 gene.

reaction | equation | compartment | EC | gene rule | PMID
r_0070: 4-hydroxybenzoate formation | 4-hydroxybenzoyl-CoA + H2O → 4-hydroxybenzoate + CoA + H+ | mitochondrion | - | - | 11583838
r_0461: geranylgeranyltranstransferase | geranylgeranyl diphosphate + isopentenyl diphosphate → diphosphate + pentaprenyl diphosphate | cytoplasm | - | - | 15792955
r_1685: chorismate pyruvate lyase | chorismate → 4-hydroxybenzoate + pyruvate | cytoplasm | - | - | -
r_4158: NADPH2:quinone oxidoreductase | H+ + NADPH + 2 quinone ⇌ NADP(+) + 2 1,4-benzosemiquinone | cytoplasm | 1.6.5.5 | ZTA1 | -